AGORA2 Enterococcus faecalis M7: Starch and sucrose metabolism
Organism: Enterococcus faecalis M7
14 reactions and 18 genes.

1. 1,4-beta-D-Glucan glucohydrolase (BGLA), EC 3.2.1.21
   cellobiose + H2O => 2 D-glucose  (cytosol)
   Genes: EFM7_RS12795 or WP_002413406.1 or EFM7_RS11820 or EFM7_RS07280 or EFM7_RS11845

2. D Glucose 1 phosphate D glucose 1 phosphate 6 phosphotransferase (G1PPT)
   2 D-Glucose 1-phosphate + H+ <=> Alpha-D-Glucose 1,6-bisphosphate + D-glucose  (cytosol)
   Genes: WP_002389690.1

3. beta-glucosidase (methyl-alpha-D-glucoside) (MADGBG), EC 3.2.1.21
   H2O + alpha-Methyl-D-glucoside <=> D-glucose + methanol  (cytosol)
   Genes: EFM7_RS11820 or WP_002413406.1 or EFM7_RS12795 or EFM7_RS11845 or EFM7_RS07280

4. beta-glucosidase (MBDGBG), EC 3.2.1.21
   H2O + beta-Methylglucoside <=> D-glucose + methanol  (cytosol)
   Genes: EFM7_RS07280 or EFM7_RS11845 or EFM7_RS12795 or EFM7_RS11820 or WP_002413406.1

5. Maltose phosphorylase (MLTP4), EC 2.4.1.8
   Maltose + phosphate <=> beta D-Glucose 1-phosphate + D-glucose  (cytosol)
   Genes: EFM7_RS06955 and unknown gene

6. alpha,alpha-Trehalose:orthophosphate beta-D-glucosyltransferase (TREGLUDR2), EC 2.4.1.64
   phosphate + Trehalose <=> beta D-Glucose 1-phosphate + D-glucose  (cytosol)
   Genes: EFM7_RS06955 and unknown gene

7. Sucrose:sucrose 1F-beta-D-fructosyltransferase (S1FBFRCTSLT)
   2 Sucrose <=> 1F-beta-D-Fructosylsucrose + D-glucose  (cytosol)
   Genes: EFM7_RS04580 or WP_002356538.1

8. beta-fructofuranosidase (FFSD), EC 3.2.1.26
   H2O + Sucrose 6-phosphate => D-Fructose + D-Glucose 6-phosphate  (cytosol)

9. trehalose 6-phosphate:phosphate b-D-glucosyltransferase (TRE6PPGT), EC 2.4.1.216
   phosphate + alpha,alpha-Trehalose 6-phosphate <=> D-Glucose 1-phosphate + D-Glucose 6-phosphate  (cytosol)
   Genes: EFM7_RS06755

10. 3 phospho D glyceroyl phosphate alpha D glucose 1 phosphate 6 phosphotransferase (G16BPSi)
   3-Phospho-D-glyceroyl phosphate + D-Glucose 1-phosphate => 3-Phospho-D-glycerate + Alpha-D-Glucose 1,6-bisphosphate  (cytosol)
   Genes: EFM7_RS09925

11. Alpha-Glucosidase (MALT), EC 3.2.1.20
   H2O + Maltose => 2 D-glucose  (cytosol)
   Genes: EFM7_RS15425 or WP_002414040.1

12. maltose-6-phosphate hydrolase (MALT6PH), EC 3.2.1.122
   H2O + Maltose 6-phosphate => D-Glucose 6-phosphate + D-glucose  (cytosol)

13. maltose O-acetyltransferase (MALTATr), EC 2.3.1.79
   Acetyl-CoA + Maltose <=> Acetyl-maltose + CoA  (cytosol)
   Genes: EFM7_RS10925 or EFM7_RS08835 or WP_002414113.1 or EFM7_RS14285

14. trehalose-6-phosphate hydrolase (TRE6PH), EC 3.2.1.93
   H2O + alpha,alpha-Trehalose 6-phosphate => D-Glucose 6-phosphate + D-glucose  (cytosol)
   Genes: EFM7_RS05245

Genes: EFM7_RS12795, WP_002413406.1, EFM7_RS11820, EFM7_RS07280, EFM7_RS11845, EFM7_RS09925, WP_002389690.1, EFM7_RS15425, WP_002414040.1, EFM7_RS10925, EFM7_RS08835, WP_002414113.1, EFM7_RS14285, EFM7_RS06955, EFM7_RS04580, WP_002356538.1, EFM7_RS05245, EFM7_RS06755